KBase model GCF_000179395.2: Glycine, serine and threonine metabolism
Organism: Corynebacterium variabile DSM 44702
23 reactions and 25 genes.
The model file names no subsystems; reactions are grouped by the subsystem or pathway that their identifiers have in BiGG, VMH, KEGG or MetaCyc, so a group may be only a fragment of its pathway.

reaction | equation | compartment | EC | gene rule | PMID
rxn00337_c0: ATP:L-aspartate 4-phosphotransferase | ATP + L-Aspartate ⇌ ADP + 4-Phospho-L-aspartate | cytosol | 2.7.2.4 | CVAR_RS13020 | -
rxn01643_c0: L-Aspartate-4-semialdehyde:NADP+ oxidoreductase (phosphorylating) | NADPH + H+ + 4-Phospho-L-aspartate → NADP + Phosphate + L-Aspartate4-semialdehyde | cytosol | 1.2.1.11 | CVAR_RS13015 | -
rxn01301_c0: L-Homoserine:NAD+ oxidoreductase | NAD + L-Homoserine ⇌ NADH + H+ + L-Aspartate4-semialdehyde | cytosol | 1.1.1.3 | CVAR_RS09660 | -
rxn01302_c0: L-Homoserine:NADP+ oxidoreductase | NADP + L-Homoserine ⇌ NADPH + H+ + L-Aspartate4-semialdehyde | cytosol | 1.1.1.3 | CVAR_RS09660 | -
rxn01102_c0: ATP:(R)-glycerate 3-phosphotransferase | ATP + Glycerate ⇌ ADP + H+ + 3-Phosphoglycerate | cytosol | 2.7.1.31 | CVAR_RS05255 | -
rxn01101_c0: 3-Phospho-D-glycerate:NAD+ 2-oxidoreductase | NAD + 3-Phosphoglycerate ⇌ NADH + H+ + 3-Phosphonooxypyruvate | cytosol | 1.1.1.95 | CVAR_RS05555 and CVAR_RS09350 | -
rxn02914_c0: 3-Phosphoserine:2-oxoglutarate aminotransferase | 2-Oxoglutarate + phosphoserine ⇌ L-Glutamate + 3-Phosphonooxypyruvate | cytosol | 2.6.1.52 | CVAR_RS03375 | -
rxn00433_c0: Sarcosine:oxygen oxidoreductase (demethylating) | H2O + O2 + Sarcosine → H2O2 + Glycine + Formaldehyde | cytosol | 1.5.3.1 | CVAR_RS05415 | -
rxn00692_c0: 5,10-Methylenetetrahydrofolate:glycine hydroxymethyltransferase | H2O + Glycine + 5-10-Methylenetetrahydrofolate ⇌ L-Serine + Tetrahydrofolate | cytosol | 2.1.2.1 | CVAR_RS10155 | -
rxn00165_c0: L-serine ammonia-lyase | L-Serine → NH3 + Pyruvate | cytosol | 4.2.1.13, 4.3.1.17, 4.3.1.19 | CVAR_RS10715 | -
rxn01964_c0: L-serine hydro-lyase [adding 1-C-(indol-3-yl)glycerol 3-phosphate; L-tryptophan and glyceraldehyde-3-phosphate-forming] | L-Serine + Indoleglycerol phosphate → H2O + L-Tryptophan + Glyceraldehyde3-phosphate | cytosol | 4.2.1.20 | CVAR_RS06470 and CVAR_RS06465 | -
rxn06600_c0: S-aminomethyldihydrolipoylprotein:(6S)-tetrahydrofolate aminomethyltransferase (ammonia-forming) | Tetrahydrofolate + S-Aminomethyldihydrolipoylprotein → NH3 + 5-10-Methylenetetrahydrofolate + Dihydrolipolprotein | cytosol | 2.1.2.10 | CVAR_RS02075 and CVAR_RS02080 | -
rxn06493_c0: dihydrolipoylprotein:NAD+ oxidoreductase | NAD + Dihydrolipolprotein ⇌ NADH + H+ + Lipoylprotein | cytosol | 1.8.1.4 | CVAR_RS14395 or (CVAR_RS02070 and CVAR_RS02080) or CVAR_RS02080 | -
rxn06377_c0: glycine:lipoylprotein oxidoreductase (decarboxylating and acceptor-aminomethylating) | Glycine + H+ + Lipoylprotein → CO2 + S-Aminomethyldihydrolipoylprotein | cytosol | 1.4.4.2 | CVAR_RS02070 | -
rxn00269_c0: glycine:oxygen oxidoreductase (deaminating) | H2O + O2 + Glycine → NH3 + H2O2 + Glyoxalate | cytosol | 1.4.3.19, 1.4.3.2, 1.4.3.3 | CVAR_RS05915 | -
rxn01300_c0: ATP:L-homoserine O-phosphotransferase | ATP + L-Homoserine ⇌ ADP + H+ + O-Phospho-L-homoserine | cytosol | 2.7.1.39 | CVAR_RS09655 | -
rxn01069_c0: O-phospho-L-homoserine phosphate-lyase (adding water;L-threonine-forming) | H2O + O-Phospho-L-homoserine → Phosphate + L-Threonine | cytosol | 4.2.3.1, 4.2.99.2 | CVAR_RS08060 | -
rxn00737_c0: L-threonine ammonia-lyase (2-oxobutanoate-forming) | L-Threonine → NH3 + 2-Oxobutyrate | cytosol | 4.3.1.19 | CVAR_RS09480 | -
rxn00420_c0: O-phospho-L-serine phosphohydrolase | H2O + phosphoserine → Phosphate + L-Serine | cytosol | 3.1.3.3 | CVAR_RS12850 and CVAR_RS03840 | -
rxn00742_c0: L-cystathionine cysteine-lyase (deaminating; 2-oxobutanoate-forming) | H2O + Cystathionine → NH3 + L-Cysteine + 2-Oxobutyrate | cytosol | 4.4.1.1 | CVAR_RS00840 | -
rxn10770_c0: choline dehydrogenase | NAD + Choline ⇌ NADH + H+ + Betaine aldehyde | cytosol | 1.1.1.1 | CVAR_RS13970 | -
rxn01867_c0: p-cumic alcohol:NAD+ oxidoreductase | H2O + NAD + Betaine aldehyde → NADH + 2 H+ + BET | cytosol | 1.2.1.8 | CVAR_RS08085 | -
rxn01868_c0: p-Cumic alcohol:NADP+ oxidoreductase | H2O + NADP + Betaine aldehyde → NADPH + 2 H+ + BET | cytosol | 1.2.1.8 | CVAR_RS08085 | -

Genes: CVAR_RS08085, CVAR_RS10715, CVAR_RS14395, CVAR_RS02070, CVAR_RS02080, CVAR_RS13020, CVAR_RS05255, CVAR_RS10155, CVAR_RS05915, CVAR_RS05415, CVAR_RS09660, CVAR_RS13015, CVAR_RS09480, CVAR_RS09655, CVAR_RS12850, CVAR_RS03840, CVAR_RS08060, CVAR_RS05555, CVAR_RS09350, CVAR_RS02075, CVAR_RS00840, CVAR_RS13970, CVAR_RS06470, CVAR_RS06465, CVAR_RS03375